One subsystem of Published model iJN746, a genome-scale metabolic model of Pseudomonas putida KT2440: 27 reactions and 5 genes.
The model file names no subsystems; reactions are grouped by the subsystem or pathway that their identifiers have in BiGG, VMH, KEGG or MetaCyc, so a group may be only a fragment of its pathway.

1. 3-Hydroxyacyl ACP:CoA Transacylase
   (R)-3-Hydroxydecanoyl-[acyl-carrier protein] + Coenzyme A ⇌ acyl carrier protein + (R)-Hydroxydecanoyl-CoA  (cytosol)
   Genes: PP_1408

2. 3-Hydroxyacyl ACP:CoA Transacylase
   (R)-3-Hydroxydodecanoyl-[acyl-carrier protein] + Coenzyme A ⇌ acyl carrier protein + (R)-3-Hydroxydodecanoyl-CoA  (cytosol)
   Genes: PP_1408

3. 3-Hydroxyacyl ACP:CoA Transacylase
   (R)-3-hydroxy-cis-dodec-5-enoyl-[acyl-carrier protein] + Coenzyme A ⇌ acyl carrier protein + (R)-Hydroxydodecanoyl-5-en-CoA  (cytosol)
   Genes: PP_1408

4. 3-Hydroxyacyl ACP:CoA Transacylase
   (R)-3-Hydroxytetradecanoyl-[acyl-carrier protein] + Coenzyme A ⇌ acyl carrier protein + (R)-3-hydroxytetradecanoyl-coa  (cytosol)
   Genes: PP_1408

5. 3-Hydroxyacyl ACP:CoA Transacylase
   (R)-3-hydroxy-cis-myristol-7-eoyl-[acyl-carrier protein] + Coenzyme A ⇌ acyl carrier protein + (R)-3-hydroxy-cis-myristol-7-eoyl-CoA  (cytosol)
   Genes: PP_1408

6. 3-Hydroxyacyl ACP:CoA Transacylase
   (R)-3-Hydroxyhexanoyl-[acyl-carrier protein] + Coenzyme A ⇌ acyl carrier protein + (R)-Hydroxyhexanoyl-CoA  (cytosol)
   Genes: PP_1408

7. 3-Hydroxyacyl ACP:CoA Transacylase
   (R)-3-Hydroxyoctanoyl-[acyl-carrier protein] + Coenzyme A ⇌ acyl carrier protein + (R)-Hydroxyoctanoyl-CoA  (cytosol)
   Genes: PP_1408

8. Poly-(3-hydroxyalkanoate) polymerase
   (R)-Hydroxyoctanoyl-CoA + Medium-chain length Polyhydroxyalkanoate growing. → C8:0-Medium-chain length Polyhydroxyalkanoate. + Coenzyme A  (cytosol)
   Genes: PP_5005 or PP_5003 or PP_5003

9. Poly-(3-hydroxyalkanoate) depolymerase
   C8:0-Medium-chain length Polyhydroxyalkanoate. + Coenzyme A → (R)-Hydroxyoctanoyl-CoA + Medium-chain length Polyhydroxyalkanoate growing.  (cytosol)
   Genes: PP_5004

10. (3R)-3-Hydroxyacyl-CoA:NADP+ oxidoreductase, EC 1.1.1.36
   3-Oxooctanoyl-CoA + H+ + Nicotinamide adenine dinucleotide phosphate - reduced ⇌ (R)-Hydroxyoctanoyl-CoA + Nicotinamide adenine dinucleotide phosphate  (cytosol)
   Genes: PP_1914

11. Poly-(3-hydroxyalkanoate) polymerase
   (R)-Hydroxydecanoyl-CoA + Medium-chain length Polyhydroxyalkanoate growing. → C10:0-Medium-chain length Polyhydroxyalkanoate. + Coenzyme A  (cytosol)
   Genes: PP_5005 or PP_5003

12. Poly-(3-hydroxyalkanoate) depolymerase
   C10:0-Medium-chain length Polyhydroxyalkanoate. + Coenzyme A → (R)-Hydroxydecanoyl-CoA + Medium-chain length Polyhydroxyalkanoate growing.  (cytosol)
   Genes: PP_5004

13. (3R)-3-Hydroxyacyl-CoA:NADP+ oxidoreductase, EC 1.1.1.36
   3-Oxodecanoyl-CoA + H+ + Nicotinamide adenine dinucleotide phosphate - reduced ⇌ (R)-Hydroxydecanoyl-CoA + Nicotinamide adenine dinucleotide phosphate  (cytosol)
   Genes: PP_1914

14. Poly-(3-hydroxyalkanoate) polymerase
   (R)-3-Hydroxydodecanoyl-CoA + Medium-chain length Polyhydroxyalkanoate growing. → C12:0-Medium-chain length Polyhydroxyalkanoate. + Coenzyme A  (cytosol)
   Genes: PP_5005 or PP_5003

15. Poly-(3-hydroxyalkanoate) depolymerase
   C12:0-Medium-chain length Polyhydroxyalkanoate. + Coenzyme A → (R)-3-Hydroxydodecanoyl-CoA + Medium-chain length Polyhydroxyalkanoate growing.  (cytosol)
   Genes: PP_5004

16. (R)-Hydroxyacyl-CoA:NADP oxidoreductase
   3-Oxododecanoyl-CoA + H+ + Nicotinamide adenine dinucleotide phosphate - reduced ⇌ (R)-3-Hydroxydodecanoyl-CoA + Nicotinamide adenine dinucleotide phosphate  (cytosol)
   Genes: PP_1914

17. Poly-(3-hydroxyalkanoate) polymerase
   (R)-Hydroxydodecanoyl-5-en-CoA + Medium-chain length Polyhydroxyalkanoate growing. → C12:1-Medium-chain length Polyhydroxyalkanoate. + Coenzyme A  (cytosol)
   Genes: PP_5005 or PP_5003

18. Poly-(3-hydroxyalkanoate) depolymerase
   C12:1-Medium-chain length Polyhydroxyalkanoate. + Coenzyme A → (R)-Hydroxydodecanoyl-5-en-CoA + Medium-chain length Polyhydroxyalkanoate growing.  (cytosol)
   Genes: PP_5004

19. Poly-(3-hydroxyalkanoate) polymerase
   (R)-3-hydroxytetradecanoyl-coa + Medium-chain length Polyhydroxyalkanoate growing. → C14:0-Medium-chain length Polyhydroxyalkanoate. + Coenzyme A  (cytosol)
   Genes: PP_5003 or PP_5005

20. Poly-(3-hydroxyalkanoate) depolymerase
   C14:0-Medium-chain length Polyhydroxyalkanoate. + Coenzyme A → (R)-3-hydroxytetradecanoyl-coa + Medium-chain length Polyhydroxyalkanoate growing.  (cytosol)
   Genes: PP_5004

21. (3R)-3-Hydroxyacyl-CoA:NADP+ oxidoreductase, EC 1.1.1.36
   3-Oxotetradecanoyl-CoA + H+ + Nicotinamide adenine dinucleotide phosphate - reduced ⇌ (R)-3-hydroxytetradecanoyl-coa + Nicotinamide adenine dinucleotide phosphate  (cytosol)
   Genes: PP_1914

22. Poly-(3-hydroxyalkanoate) polymerase
   (R)-3-hydroxy-cis-myristol-7-eoyl-CoA + Medium-chain length Polyhydroxyalkanoate growing. → C14:1-Medium-chain length Polyhydroxyalkanoate. + Coenzyme A  (cytosol)
   Genes: PP_5003 or PP_5005

23. Poly-(3-hydroxyalkanoate) depolymerase
   C14:1-Medium-chain length Polyhydroxyalkanoate. + Coenzyme A → (R)-3-hydroxy-cis-myristol-7-eoyl-CoA + Medium-chain length Polyhydroxyalkanoate growing.  (cytosol)
   Genes: PP_5004

24. Poly-(3-hydroxyalkanoate) polymerase
   (R)-Hydroxyhexanoyl-CoA + Medium-chain length Polyhydroxyalkanoate growing. → C6:0-Medium-chain length Polyhydroxyalkanoate + Coenzyme A  (cytosol)
   Genes: PP_5003 or PP_5005

25. Poly-(3-hydroxyalkanoate) depolymerase
   C6:0-Medium-chain length Polyhydroxyalkanoate + Coenzyme A → (R)-Hydroxyhexanoyl-CoA + Medium-chain length Polyhydroxyalkanoate growing.  (cytosol)
   Genes: PP_5004

26. (3R)-3-Hydroxyacyl-CoA:NADP+ oxidoreductase, EC 1.1.1.36
   3-Oxohexanoyl-CoA + H+ + Nicotinamide adenine dinucleotide phosphate - reduced ⇌ (R)-Hydroxyhexanoyl-CoA + Nicotinamide adenine dinucleotide phosphate  (cytosol)
   Genes: PP_1914

27. PHA plus
   C10:0-Medium-chain length Polyhydroxyalkanoate. + C12:0-Medium-chain length Polyhydroxyalkanoate. + C6:0-Medium-chain length Polyhydroxyalkanoate + C8:0-Medium-chain length Polyhydroxyalkanoate. ⇌ Medium-chain length Polyhydroxyalkanoate (Total)  (cytosol)

Genes: PP_1408, PP_5004, PP_5005, PP_5003, PP_1914

Subsystem: PHAs Metabolism